One subsystem of ecModel (SysBioChalmers/EnzymeConstrained_humanModels), a genome-scale metabolic model of Homo sapiens: 30 reactions and 14 genes.

1. (arm)
   CO2 + H2O => pmet_HMR_5407  (extracellular)
   Genes: CA12 or CA2 or CA9 or CA14 or CA6 or CA1 or NAE1 or CA3 or CA4 or CA7 or CA5B or CA5A or CA8 or CA13

2. (No1)
   pmet_HMR_5407 + 6.6138e-11 prot_O43570 => carbonate  (extracellular)
   Genes: CA12

3. (reversible) (arm)
   carbonate => pmet_HMR_5407_REV  (extracellular)
   Genes: CA12 or CA2 or CA9 or CA14 or CA6 or CA1 or NAE1 or CA3 or CA4 or CA7 or CA5B or CA5A or CA8 or CA13

4. (reversible) (No1)
   6.6138e-11 prot_O43570 + pmet_HMR_5407_REV => CO2 + H2O  (extracellular)
   Genes: CA12

5. (reversible) (No2)
   6.6138e-11 prot_P00918 + pmet_HMR_5407_REV => CO2 + H2O  (extracellular)
   Genes: CA2

6. (reversible) (No3)
   6.6138e-11 prot_Q16790 + pmet_HMR_5407_REV => CO2 + H2O  (extracellular)
   Genes: CA9

7. (reversible) (No4)
   6.6138e-11 prot_Q9ULX7 + pmet_HMR_5407_REV => CO2 + H2O  (extracellular)
   Genes: CA14

8. (reversible) (No5)
   6.6138e-11 prot_P23280 + pmet_HMR_5407_REV => CO2 + H2O  (extracellular)
   Genes: CA6

9. (reversible) (No6)
   6.6138e-11 prot_P00915 + pmet_HMR_5407_REV => CO2 + H2O  (extracellular)
   Genes: CA1

10. (reversible) (No7)
   6.6138e-11 prot_Q13564 + pmet_HMR_5407_REV => CO2 + H2O  (extracellular)
   Genes: NAE1

11. (reversible) (No8)
   6.6138e-11 prot_P07451 + pmet_HMR_5407_REV => CO2 + H2O  (extracellular)
   Genes: CA3

12. (reversible) (No9)
   6.6138e-11 prot_P22748 + pmet_HMR_5407_REV => CO2 + H2O  (extracellular)
   Genes: CA4

13. (reversible) (No10)
   6.6138e-11 prot_P43166 + pmet_HMR_5407_REV => CO2 + H2O  (extracellular)
   Genes: CA7

14. (reversible) (No11)
   6.6138e-11 prot_Q9Y2D0 + pmet_HMR_5407_REV => CO2 + H2O  (extracellular)
   Genes: CA5B

15. (reversible) (No12)
   6.6138e-11 prot_P35218 + pmet_HMR_5407_REV => CO2 + H2O  (extracellular)
   Genes: CA5A

16. (reversible) (No13)
   6.6138e-11 prot_P35219 + pmet_HMR_5407_REV => CO2 + H2O  (extracellular)
   Genes: CA8

17. (reversible) (No14)
   6.6138e-11 prot_Q8N1Q1 + pmet_HMR_5407_REV => CO2 + H2O  (extracellular)
   Genes: CA13

18. (No2)
   pmet_HMR_5407 + 6.6138e-11 prot_P00918 => carbonate  (extracellular)
   Genes: CA2

19. (No3)
   pmet_HMR_5407 + 6.6138e-11 prot_Q16790 => carbonate  (extracellular)
   Genes: CA9

20. (No4)
   pmet_HMR_5407 + 6.6138e-11 prot_Q9ULX7 => carbonate  (extracellular)
   Genes: CA14

21. (No5)
   pmet_HMR_5407 + 6.6138e-11 prot_P23280 => carbonate  (extracellular)
   Genes: CA6

22. (No6)
   pmet_HMR_5407 + 6.6138e-11 prot_P00915 => carbonate  (extracellular)
   Genes: CA1

23. (No7)
   pmet_HMR_5407 + 6.6138e-11 prot_Q13564 => carbonate  (extracellular)
   Genes: NAE1

24. (No8)
   pmet_HMR_5407 + 6.6138e-11 prot_P07451 => carbonate  (extracellular)
   Genes: CA3

25. (No9)
   pmet_HMR_5407 + 6.6138e-11 prot_P22748 => carbonate  (extracellular)
   Genes: CA4

26. (No10)
   pmet_HMR_5407 + 6.6138e-11 prot_P43166 => carbonate  (extracellular)
   Genes: CA7

27. (No11)
   6.6138e-11 prot_Q9Y2D0 + pmet_HMR_5407 => carbonate  (extracellular)
   Genes: CA5B

28. (No12)
   6.6138e-11 prot_P35218 + pmet_HMR_5407 => carbonate  (extracellular)
   Genes: CA5A

29. (No13)
   pmet_HMR_5407 + 6.6138e-11 prot_P35219 => carbonate  (extracellular)
   Genes: CA8

30. (No14)
   pmet_HMR_5407 + 6.6138e-11 prot_Q8N1Q1 => carbonate  (extracellular)
   Genes: CA13

Subsystem: Nitrogen metabolism